One subsystem of EMBL GEMs Hungatella hathewayi WAL 18680, a genome-scale metabolic model of Hungatella hathewayi WAL 18680: 10 reactions and 13 genes.
The model file names no subsystems; reactions are grouped by the subsystem or pathway that their identifiers have in BiGG, VMH, KEGG or MetaCyc, so a group may be only a fragment of its pathway.

reaction | equation | compartment | EC | gene rule | PMID
Acetate kinase | Acetate + ATP <-> Acetyl phosphate + ADP | cytosol | 2.7.2.15 | WP_006780371.1 | -
Lactate racemase | L-Lactate <-> D-Lactate | cytosol | 5.1.2.1 | WP_006780883.1 | -
D-lactate dehydrogenase | D-Lactate + NAD+ <-> H+ + NADH + Pyruvate | cytosol | 1.1.1.28 | WP_006779144.1 or WP_006782752.1 | -
Pyruvate formate lyase | CoA + Pyruvate -> Acetyl-CoA + Formate | cytosol | 2.3.1.54 | WP_006782727.1 or (WP_006782727.1 and WP_006782730.1) | -
Acetaldehyde dehydrogenase (acetylating) | Acetaldehyde + CoA + NAD+ <-> Acetyl-CoA + H+ + NADH | cytosol | 1.2.1.10 | WP_006778138.1 or WP_006783023.1 | -
Acetaldehyde dehydrogenase | Acetyl-CoA + 2 H+ + 2 NADH -> CoA + Ethanol + 2 NAD+ | cytosol | - | WP_006783023.1 | -
Alcohol dehydrogenase (ethanol) | Ethanol + NAD+ <-> Acetaldehyde + H+ + NADH | cytosol | 1.1.1.71 | WP_006778138.1 or WP_006780038.1 or WP_006782507.1 or WP_006783023.1 or WP_080568759.1 | -
Alcohol dehydrogenase  reverse rxn  acetaldehyde   ethanol | Acetaldehyde + H+ + NADH -> Ethanol + NAD+ | cytosol | 1.1.1.71 | WP_006780038.1 or WP_006783023.1 | -
D-Lactaldehyde NAD+ oxidoreductase (glutathione-formylating) | Reduced glutathione + D-Lactaldehyde + NAD+ <-> H+ + (R)-S-Lactoylglutathione + NADH | cytosol | - | - | -
Oxaloacetate decarboxylase | H+ + Oxaloacetate -> CO2 + Pyruvate | cytosol | 4.1.1.3 | WP_006780193.1 or (WP_006780192.1 and WP_006780193.1) | -

Subsystem: Pyruvate metabolism